One subsystem of ModelinRefCondition_dgdg180_c (bgoli/cbmpy-dev), a genome-scale metabolic model of an organism or community that the file does not name: 40 reactions.
The model file names no subsystems; reactions are grouped by the subsystem or pathway that their identifiers have in BiGG, VMH, KEGG or MetaCyc, so a group may be only a fragment of its pathway.

reaction | equation | compartment | EC | gene rule | PMID
nicotinate-nucleotide adenylyltransferase reversible | ATP + H+ + Nicotinate D-ribonucleotide <=> Diphosphate + Deamino-NAD+ | cytosol | 2.7.7.1, 2.7.7.18 | - | -
5'-nucleotidase (AMP) | H2O + AMP => Phosphate + Adenosine | cytosol | 3.1.3.5 | - | -
purine-nucleoside phosphorylase (Adenosine) | Phosphate + Adenosine <=> Adenine + alpha-D-Ribose 1-phosphate | cytosol | 2.4.2.1 | - | -
adenine phosphoribosyltransferase | Adenine + 5-Phospho-alpha-D-ribose 1-diphosphate => Diphosphate + AMP | cytosol | 2.4.2.7, 2.4.2.8 | - | -
ribonucleoside-diphosphate reductase (UDP) | UDP + Reduced thioredoxin => H2O + dUDP + Oxidized thioredoxin | cytosol | 1.17.4.1 | - | -
nucleoside-diphosphate kinase (ATP_dUDP) | ATP + dUDP <=> ADP + dUTP | cytosol | 2.7.4.6 | - | -
uridylate kinase (dUMP) | ATP + dUMP <=> ADP + dUDP | cytosol | 2.7.4.13, 2.7.4.4, 2.7.4.9 | - | -
thymidylate synthase | 5,10-Methylenetetrahydrofolate + dUMP => 7,8-Dihydrofolate + dTMP | cytosol | 2.1.1.45 | - | -
dTMP kinase | ATP + dTMP <=> ADP + dTDP | cytosol | 2.7.4.12, 2.7.4.13, 2.7.4.9 | - | -
nucleoside-diphosphate kinase (ATP_dTDP) | ATP + dTDP <=> ADP + dTTP | cytosol | 2.7.4.6 | - | -
nucleoside-diphosphate kinase (ATP_UDP) | ATP + UDP <=> ADP + UTP | cytosol | 2.7.4.6 | - | -
Nucleoside triphosphate pyrophosphorylase (utp) | H2O + UTP => H+ + Diphosphate + UMP | cytosol | 3.6.1.8, 3.6.1.9 | - | -
UMP kinase | ATP + UMP <=> ADP + UDP | cytosol | 2.7.4.14, 2.7.4.22, 2.7.4.4 | - | -
nucleoside-diphosphate kinase (ATP_GDP) | ATP + GDP <=> ADP + GTP | cytosol | 2.7.4.6 | - | -
pyruvate kinase(3) | H+ + GDP + Phosphoenolpyruvate => GTP + Pyruvate | cytosol | 2.7.1.40 | - | -
pyruvate kinase(2) | H+ + Phosphoenolpyruvate + UDP => Pyruvate + UTP | cytosol | 2.7.1.40 | - | -
guanylate cyclase | GTP => Diphosphate + 3',5'-Cyclic GMP | cytosol | 4.6.1.1, 4.6.1.2 | - | -
ADPribose diphosphatase | H2O + ADPribose => 2 H+ + AMP + alpha-D-Ribose 5-phosphate | cytosol | 3.6.1.13 | - | -
thymidine kinase (ATP_thymidine) | ATP + Thymidine => ADP + H+ + dTMP | cytosol | 2.7.1.145, 2.7.1.21 | - | -
Nucleoside triphosphate pyrophosphorylase (itp) | ITP + H2O => IMP + Diphosphate + H+ | cytosol | 3.6.1.-, 3.6.1.8, 3.6.1.9 | - | -
ribonucleoside-diphosphate reductase (GDP) | GDP + Reduced thioredoxin => H2O + dGDP + Oxidized thioredoxin | cytosol | 1.17.4.1 | - | -
nucleoside-diphosphate kinase (ATP_dGDP) | ATP + dGDP <=> ADP + dGTP | cytosol | 2.7.4.6 | - | -
Nucleoside triphosphate tripolyhydrolase | H2O + dGTP => Inorganic triphosphate + Deoxyguanosine | cytosol | 3.1.5.1 | - | -
ribonucleoside-diphosphate reductase (ADP) | ADP + Reduced thioredoxin => H2O + dADP + Oxidized thioredoxin | cytosol | 1.17.4.1 | - | -
nucleoside-diphosphate kinase (ATP_dADP) | ATP + dADP <=> ADP + dATP | cytosol | 2.7.4.6 | - | -
cytidylate kinase (CMP) | ATP + CMP <=> ADP + CDP | cytosol | 2.7.4.14, 2.7.4.25 | - | -
nucleoside-diphosphate kinase (ATP_CDP) | ATP + CDP <=> ADP + CTP | cytosol | 2.7.4.6 | - | -
Nucleoside triphosphate pyrophosphorylase (ctp) | H2O + CTP => H+ + Diphosphate + CMP | cytosol | 3.6.1.65, 3.6.1.8, 3.6.1.9 | - | -
pyruvate kinase(4) | H+ + CDP + Phosphoenolpyruvate => Pyruvate + CTP | cytosol | 2.7.1.40 | - | -
ribonucleoside-diphosphate reductase (CDP) | CDP + Reduced thioredoxin => H2O + dCDP + Oxidized thioredoxin | cytosol | 1.17.4.1 | - | -
nucleoside-diphosphate kinase (ATP_dCDP) | ATP + dCDP <=> ADP + dCTP | cytosol | 2.7.4.6 | - | -
dCTP deaminase | H+ + H2O + dCTP => Ammonium + dUTP | cytosol | 3.5.4.13 | - | -
5'-nucleotidase (CMP) | H2O + CMP => Phosphate + Cytidine | cytosol | 3.1.3.5, 3.1.3.91 | - | -
adenylate kinase | ATP + AMP <=> 2 ADP | cytosol | 2.7.4.3 | - | -
Nucleoside triphosphate pyrophosphorylase (gtp) | H2O + GTP => H+ + Diphosphate + GMP | cytosol | 3.6.1.-, 3.6.1.8, 3.6.1.9 | - | -
guanylate kinase (GMP_ATP) | ATP + GMP <=> ADP + GDP | cytosol | 2.7.4.8 | - | -
adenylate cyclase | ATP => Diphosphate + 3',5'-Cyclic AMP, Adenosine 3[-,5[-cyclic monophosphate, Cyclic adenylic acid | cytosol | 4.6.1.1 | - | -
AMP nucleosidase | H2O + AMP => alpha-D-Ribose 5-phosphate + Adenine | cytosol | 3.2.2.4 | - | -
Cytosine deaminase | H+ + H2O + Cytosine => Ammonium + Uracil | cytosol | 3.5.4.1 | - | -
uracil phosphoribosyltransferase | 5-Phospho-alpha-D-ribose 1-diphosphate + Uracil => Diphosphate + UMP | cytosol | 2.4.2.9 | - | -

Subsystem: Nucleotide Salvage Pathway